KBase model GCF_000178875.2: Phenylalanine, tyrosine and tryptophan biosynthesis
Organism: Shewanella baltica OS678
19 reactions and 18 genes.
The model file names no subsystems; reactions are grouped by the subsystem or pathway that their identifiers have in BiGG, VMH, KEGG or MetaCyc, so a group may be only a fragment of its pathway.

1. ATP:shikimate 3-phosphotransferase (rxn01739_c0), EC 2.7.1.71
   ATP + Shikimate ⇌ ADP + H+ + 3-phosphoshikimate  (cytosol)
   Genes: aroK
   KEGG R02412

2. Phosphoenolpyruvate:3-phosphoshikimate 5-O-(1-carboxyvinyl)-transferase (rxn02476_c0), EC 2.5.1.19
   Phosphoenolpyruvate + 3-phosphoshikimate ⇌ Phosphate + 5-O--1-Carboxyvinyl-3-phosphoshikimate  (cytosol)
   Genes: aroA
   KEGG R03460

3. 5-O-(1-Carboxyvinyl)-3-phosphoshikimate phosphate-lyase (chorismate-forming) (rxn01255_c0), EC 4.2.3.5
   5-O--1-Carboxyvinyl-3-phosphoshikimate → Phosphate + Chorismate  (cytosol)
   Genes: aroC
   KEGG R01714

4. Chorismate pyruvate-lyase (amino-accepting) (rxn00727_c0), EC 4.1.3.27
   L-Glutamine + Chorismate → Pyruvate + L-Glutamate + H+ + Anthranilate  (cytosol)
   Genes: SBAL678_RS37455 and SBAL678_RS37460
   KEGG R00986

5. N-(5-Phospho-D-ribosyl)anthranilate:pyrophosphate phosphoribosyl-transferase (rxn00791_c0), EC 2.4.2.18
   Anthranilate + PRPP → PPi + H+ + N-5-phosphoribosyl-anthranilate  (cytosol)
   Genes: trpD
   KEGG R01073

6. N-(5-Phospho-beta-D-ribosyl)anthranilate ketol-isomerase (rxn02508_c0), EC 5.3.1.24
   N-5-phosphoribosyl-anthranilate ⇌ 1-(2-carboxyphenylamino)-1-deoxyribulose 5-phosphate  (cytosol)
   Genes: trpCF
   KEGG R03509

7. 1-(2-Carboxyphenylamino)-1-deoxy-D-ribulose-5-phosphate carboxy-lyase(cyclizing) (rxn02507_c0), EC 4.1.1.48
   H+ + 1-(2-carboxyphenylamino)-1-deoxyribulose 5-phosphate → H2O + CO2 + Indoleglycerol phosphate  (cytosol)
   Genes: trpCF
   KEGG R03508

8. (1S,2R)-1-C-(indol-3-yl)glycerol 3-phosphate D-glyceraldehyde-3-phosphate-lyase (rxn01682_c0), EC 4.1.2.8, 4.2.1.20
   Indoleglycerol phosphate ⇌ Glyceraldehyde3-phosphate + indol  (cytosol)
   Genes: trpB and trpA
   KEGG R02340

9. L-serine hydro-lyase (adding indole; L-tryptophan-forming) (rxn00474_c0), EC 4.2.1.122, 4.2.1.20
   L-Serine + indol → H2O + L-Tryptophan  (cytosol)
   Genes: trpB and trpA
   KEGG R00674

10. chorismate pyruvate-lyase (amino-accepting; anthranilate-forming) (rxn00726_c0), EC 4.1.3.27
   NH3 + Chorismate → H2O + Pyruvate + H+ + Anthranilate  (cytosol)
   Genes: SBAL678_RS37455 and SBAL678_RS37460
   KEGG R00985

11. Chorismate pyruvatemutase (rxn01256_c0), EC 5.4.99.5
   Chorismate → Prephenate  (cytosol)
   KEGG R01715

12. Prephenate:NAD+ oxidoreductase(decarboxylating) (rxn01268_c0), EC 1.3.1.12
   NAD + Prephenate → NADH + CO2 + p-hydroxyphenylpyruvate  (cytosol)
   Genes: tyrA
   KEGG R01728

13. Prephenate:NADP+ oxidoreductase(decarboxylating) (rxn01269_c0), EC 1.3.1.13
   NADP + Prephenate → NADPH + CO2 + p-hydroxyphenylpyruvate  (cytosol)
   Genes: tyrA
   KEGG R01730

14. prephenate hydro-lyase (decarboxylating; phenylpyruvate-forming) (rxn01000_c0), EC 4.2.1.51, 4.2.1.91
   H+ + Prephenate → H2O + CO2 + Phenylpyruvate  (cytosol)
   Genes: SBAL678_RS29975
   KEGG R01373

15. L-arogenate:2-oxoglutarate aminotransferase (rxn01270_c0), EC 2.6.1.57, 2.6.1.78
   Oxaloacetate + Pretyrosine ⇌ L-Aspartate + Prephenate  (cytosol)
   Genes: SBAL678_RS34435
   KEGG R01731

16. Shikimate:NADP+ 3-oxidoreductase (rxn01740_c0), EC 1.1.1.25, 1.1.1.282
   NADP + Shikimate ⇌ NADPH + H+ + 3-Dehydroshikimate  (cytosol)
   Genes: aroE
   KEGG R02413

17. Phosphoenolpyruvate:D-erythrose-4-phosphate C-(1-carboxyvinyl)transferase (phosphate hydrolysing, 2-carboxy-2-oxoethyl-forming) (rxn01332_c0), EC 2.5.1.54, 4.1.2.15
   H2O + Phosphoenolpyruvate + D-Erythrose4-phosphate → Phosphate + DAHP  (cytosol)
   Genes: SBAL678_RS36380 and SBAL678_RS29945 and aroG and SBAL678_RS29975
   KEGG R01826

18. 2-Dehydro-3-deoxy-D-arabino-heptonate 7-phosphate phosphate-lyase (cyclyzing) (rxn02212_c0), EC 4.2.3.4
   DAHP → Phosphate + 5-Dehydroquinate  (cytosol)
   Genes: aroB
   KEGG R03083

19. 3-Dehydroquinate hydro-lyase (rxn02213_c0), EC 4.2.1.10
   5-Dehydroquinate → H2O + 3-Dehydroshikimate  (cytosol)
   Genes: aroQ
   KEGG R03084